One subsystem of Path2Models BMID000000142600, a genome-scale metabolic model of Bradyrhizobium oligotrophicum S58: 5 reactions and 8 genes.
The model assigns no subsystems; reactions are grouped by the KEGG pathway of their KEGG reaction, so a group may be only a fragment of its pathway. Arrows are two-way because the pipeline did not curate directions.

- H(+) + NADH(2-) + 5-methyl-3-oxo-4-hexenoyl-CoA ⇌ 3-hydroxy-5-methylhex-4-enoyl-CoA + NAD(+) in the intracellular. 3-hydroxy-5-methylhex-4-enoyl-CoA:NAD+ oxidoreductase (EC 1.1.1.35), encoded by S58_RS03610 [S58_07300] or S58_RS10435 [S58_21280].
- H2O + (2E)-5-methylhexa-2,4-dienoyl-CoA ⇌ 3-hydroxy-5-methylhex-4-enoyl-CoA in the intracellular. 3-hydroxy-5-methylhex-4-enoyl-CoA hydro-lyase (EC 4.2.1.-, 4.2.1.17), encoded by S58_RS03610 [S58_07300] or S58_RS10435 [S58_21280] or S58_RS21920 [S58_44810] or S58_RS24265 [S58_49540].
- 2 H(+) + 3-(4-methylpent-3-en-1-yl)pent-2-enedioyl-CoA + ADP + phosphate ⇌ ATP + bicarbonate + Geranoyl-CoA in the intracellular. Geranoyl-CoA:carbon-dioxide ligase (ADP-forming) (EC 6.4.1.5), encoded by S58_05990 or S58_RS02955 [S58_06010].
- AH2 + Geranoyl-CoA ⇌ citronellyll-CoA + an oxidized electron acceptor in the intracellular. R08089 (EC 1.3.99.-), encoded by S58_RS02920 [S58_05930].
- 4 H(+) + acetate + 7-methyl-3-oxooct-6-enoyl-CoA OK ⇌ 4 H(+) + 3-hydroxy-3-(4-methylpent-3-en-1-yl)glutaryl-CoA(5-) in the intracellular. 3-hydroxy-3-(4-methylpent-3-en-1-yl)glutaryl-CoA acetate-lyase (7-methyl-3-oxooct-6-enoyl-CoA-forming) (EC 4.1.3.26, 4.1.3.4), encoded by S58_RS18500 [S58_37830].

Genes: S58_RS03610, S58_RS10435, S58_05990, S58_RS02955, S58_RS21920, S58_RS24265, S58_RS02920, S58_RS18500

Subsystem: Geraniol degradation